Riboflavin metabolism in Bacteroides fragilis
Subsystem of 817.86 (emmamglass/PATHGENN), a genome-scale metabolic model of Bacteroides fragilis. It holds 12 reactions and 12 genes.
The model file names no subsystems; reactions are grouped by the subsystem or pathway that their identifiers have in BiGG, VMH, KEGG or MetaCyc, so a group may be only a fragment of its pathway.
Identifiers like vig:BKP57_17365 are KEGG genes, often of other species, which seem to stand in for this genome's matching genes.

- 5-Amino-6--5-phosphoribitylaminouracil + H2O -> Phosphate + 4--1-D-Ribitylamino-5-aminouracil in the cytosol. 5-amino-6-(5-phosphoribitylamino)uracil phosphatase (EC 3.1.3.-, 3.1.3.104), encoded by vig:BKP57_17365 or plv:ERIC2_c29870 or erm:EYR00_04730.
- 4--1-D-Ribitylamino-5-aminouracil + 3-4-dihydroxy-2-butanone4-phosphate -> 6-7-Dimethyl-8--1-D-ribityllumazine + 2 H2O + Phosphate + H+ in the cytosol. 5-amino-6-(D-ribitylamino)uracil butanedionetransferase (EC 2.5.1.78), encoded by bfs:BF9343_0837.
- H+ + 2 6-7-Dimethyl-8--1-D-ribityllumazine -> Riboflavin + 4--1-D-Ribitylamino-5-aminouracil in the cytosol. 6,7-Dimethyl-8-(1-D-ribityl)lumazine:6,7-dimethyl-8-(1-D-ribityl) (EC 2.5.1.9), encoded by bfr:BF2752.
- ATP + Riboflavin <-> ADP + FMN in the cytosol. ATP:riboflavin 5'-phosphotransferase (EC 2.7.1.26), encoded by bfs:BF9343_4040 or sbr:SY1_23010.
- H2O + FMN -> Riboflavin + Phosphate + H+ in the cytosol. Fmn Hydrolase (EC 3.1.3.-, 3.1.3.102, 3.1.3.2), encoded by erm:EYR00_04730 or ale:AV939_07245.
- ATP + FMN -> PPi + FAD in the cytosol. ATP:FMN adenylyltransferase (EC 2.7.7.2), encoded by bfs:BF9343_4040 or sbr:SY1_23010.
- D-Ribulose5-phosphate -> Formate + H+ + 3-4-dihydroxy-2-butanone4-phosphate in the cytosol. 3,4-Dihydroxy-2-butanone 4-phosphate synthase (EC 4.1.99.12), encoded by bfr:BF0594 or bfs:BF9343_1005.
- 3 H2O + GTP -> 2,5-Diamino-6-(5'-phosphoribosylamino)-4-pyrimidineone + PPi + Formate + 3 H+ in the cytosol. GTP 7,8-8,9-dihydrolase (diphosphate-forming) (EC 3.5.4.25), encoded by bfr:BF0594 or bfs:BF9343_1005.
- NADH + H+ + 2,5-Diamino-6-(5'-phosphoribosylamino)-4-pyrimidineone <-> 2,5-diamino-6-ribitylamino-4(3H)-pyrimidinone 5'-phosphate + NAD in the cytosol. 2,5-Diamino-6-(5-Phospho-D-Ribitylamino)Pyrimidin-4(3H)-One:Nad+ 1'-Oxidoreductase (EC 1.1.1.302), encoded by lrr:N134_10140.
- NADPH + H+ + 2,5-Diamino-6-(5'-phosphoribosylamino)-4-pyrimidineone <-> NADP + 2,5-diamino-6-ribitylamino-4(3H)-pyrimidinone 5'-phosphate in the cytosol. 2,5-Diamino-6-(5-Phospho-D-Ribitylamino)Pyrimidin-4(3H)-One:Nadp+ 1'-Oxidoreductase (EC 1.1.1.302), encoded by lrr:N134_10140.
- H2O + H+ + 2,5-Diamino-6-(5'-phosphoribosylamino)-4-pyrimidineone -> 5-Amino-6--5-phosphoribosylaminouracil + NH3 in the cytosol. 2,5-Diamino-6-hydroxy-4-(5-phosphoribosylamino)-pyrimidine 2-aminohydrolase (EC 3.5.4.26), encoded by bfb:VU15_01770.
- NADP + 5-Amino-6--5-phosphoribitylaminouracil <-> NADPH + H+ + 5-Amino-6--5-phosphoribosylaminouracil in the cytosol. 5-Amino-6-(5-Phosphoribitylamino)Uracil:Nadp+ 1'-Oxidoreductase (EC 1.1.1.193), encoded by bfb:VU15_01770.

Genes: bfs:BF9343_0837, vig:BKP57_17365, plv:ERIC2_c29870, erm:EYR00_04730, bfr:BF0594, bfs:BF9343_1005, lrr:N134_10140, bfb:VU15_01770, ale:AV939_07245, bfr:BF2752, bfs:BF9343_4040, sbr:SY1_23010